One subsystem of YL44 (AGStecher/OMM12-Resource), a genome-scale metabolic model of Akkermansia muciniphila: 5 reactions and 1 gene.

1. GTP 7,8-8,9-dihydrolase, EC 3.5.4.16
   H2O + GTP → 2 H+ + Formate + 7,8-Dihydroneopterin 3'-triphosphate  (cytosol)
   Genes: QQR32257_1

2. formamidopyrimidine nucleoside triphosphate amidohydrolase, EC 3.5.4.16
   H2O + Formamidopyrimidine nucleoside triphosphate ⇌ H+ + Formate + 2,5-Diaminopyrimidine nucleoside triphosphate  (cytosol)
   Genes: QQR32257_1

3. 2,5-Diaminopyrimidine nucleoside triphosphate mutase, EC 3.5.4.16
   2,5-Diaminopyrimidine nucleoside triphosphate ⇌ 2,5-Diamino-6-(5'-triphosphoryl-3',4'-trihydroxy-2'-oxopentyl)- amino-4-oxopyrimidine  (cytosol)
   Genes: QQR32257_1

4. 2-Amino-4-hydroxy-6-(erythro-1,2,3-trihydroxypropyl) dihydropteridine triphosphate hydrolase, EC 3.5.4.16
   2,5-Diamino-6-(5'-triphosphoryl-3',4'-trihydroxy-2'-oxopentyl)- amino-4-oxopyrimidine → H2O + 7,8-Dihydroneopterin 3'-triphosphate  (cytosol)
   Genes: QQR32257_1

5. GTP 8,9-hydrolase, EC 3.5.4.16
   H2O + GTP → H+ + Formamidopyrimidine nucleoside triphosphate  (cytosol)
   Genes: QQR32257_1

Subsystem: drosopterin and aurodrosopterin biosynthesis